One subsystem of EMBL GEMs Comamonas aquatica CJG, a genome-scale metabolic model of Comamonas aquatica CJG: 4 reactions and 1 gene.
The model file names no subsystems; reactions are grouped by the subsystem or pathway that their identifiers have in BiGG, VMH, KEGG or MetaCyc, so a group may be only a fragment of its pathway.

1. Arginase, EC 3.5.3.1
   L-Arginine + H2O -> Urea + L Ornithine  (cytosol)
   Genes: WP_045266881.1

2. Ornithine carbamoyltransferase, EC 2.1.3.3
   Carbamoyl phosphate + L Ornithine <-> L-Citrulline + H+ + Phosphate  (cytosol)

3. Methylmalonate semialdehyde dehydrogenase  acylating
   CoA + NAD+ + S Methylmalonate semialdehyde -> CO2 + NADH + Propanoyl-CoA  (cytosol)

4. 5 deoxyribos 5 ylhomocysteinase, EC 4.4.1.21
   H2O + S-Ribosyl-L-homocysteine -> L-Homocysteine + D-Ribose  (cytosol)

Subsystem: Amino acids and related molecules